A KEGG organism pathway
Organism: Streptomyces sp. PBH53 (Prokaryotes > Bacteria > Actinomycetota > Streptomyces)
Derived from the reference map by orthology, which does not show that the pathway is active here.

Reactions:
  L-Glutamate => gamma-L-Glutamyl-L-cysteine. ATP + L-Glutamate + L-Cysteine <=> ADP + Orthophosphate + gamma-L-Glutamyl-L-cysteine (R00894, EC 6.3.2.2). Catalysed by glutamate---cysteine ligase: QR97_34245; glutamate---cysteine ligase / carboxylate-amine ligase: QR97_35845, QR97_36795, QR97_39260.
  5-Oxoproline => L-Glutamate. ATP + 5-Oxoproline + 2 H2O <=> ADP + Orthophosphate + L-Glutamate (R00251, EC 3.5.2.9). Catalysed by 5-oxoprolinase (ATP-hydrolysing): QR97_30200; 5-oxoprolinase (ATP-hydrolysing) subunit A: QR97_30090.
  Glutathione => Glutathione disulfide. Hydrogen peroxide + 2 Glutathione <=> Glutathione disulfide + 2 H2O (R00274, EC 1.11.1.9). Catalysed by glutathione peroxidase: QR97_14865.
  Glutathione => Cys-Gly + L-Glutamate. Glutathione + H2O <=> Cys-Gly + L-Glutamate (R00494, EC 3.4.19.13). Catalysed by gamma-glutamyltranspeptidase / glutathione hydrolase: QR97_19765, QR97_32820.
  Cys-Gly => Glycine + L-Cysteine. Cys-Gly + H2O <=> L-Cysteine + Glycine (R00899, EC 3.4.11.1, 3.4.11.2). Catalysed by leucyl aminopeptidase: QR97_02765; aminopeptidase N: QR97_24560, QR97_24640, QR97_26655.
  Glutathione + L-Amino acid => (5-L-Glutamyl)-L-amino acid + Cys-Gly. Glutathione + L-Amino acid <=> Cys-Gly + (5-L-Glutamyl)-L-amino acid (R01262, EC 2.3.2.2). Catalysed by gamma-glutamyltranspeptidase / glutathione hydrolase: QR97_19765, QR97_32820.
  R-S-Glutathione => R-S-Cysteinylglycine + L-Glutamate. R-S-Glutathione + H2O <=> R-S-Cysteinylglycine + L-Glutamate (R03916, EC 2.3.2.2). Catalysed by gamma-glutamyltranspeptidase / glutathione hydrolase: QR97_19765, QR97_32820.
  R-S-Cysteinylglycine => S-Substituted L-cysteine + Glycine. R-S-Cysteinylglycine + H2O <=> S-Substituted L-cysteine + Glycine (R04951, EC 3.4.11.1, 3.4.11.2). Catalysed by leucyl aminopeptidase: QR97_02765; aminopeptidase N: QR97_24560, QR97_24640, QR97_26655.
  NADP+ => NADPH. Isocitrate + NADP+ <=> 2-Oxoglutarate + CO2 + NADPH + H+ (R00267, EC 1.1.1.42). Catalysed by isocitrate dehydrogenase: QR97_34525.
  NADP+ => NADPH. 6-Phospho-D-gluconate + NADP+ <=> D-Ribulose 5-phosphate + CO2 + NADPH + H+ (R01528, EC 1.1.1.44). Catalysed by 6-phosphogluconate dehydrogenase: QR97_04280, QR97_13670, QR97_37820.
  NADP+ => NADPH. beta-D-Glucose 6-phosphate + NADP+ <=> D-Glucono-1,5-lactone 6-phosphate + NADPH + H+ (R02736, EC 1.1.1.363, 1.1.1.49). Catalysed by glucose-6-phosphate 1-dehydrogenase: QR97_13655, QR97_26850.
  L-Ornithine => Putrescine. L-Ornithine <=> Putrescine + CO2 (R00670, EC 4.1.1.17). Catalysed by ornithine decarboxylase: QR97_20980.
  Putrescine => Spermidine. S-Adenosylmethioninamine + Putrescine <=> 5'-Methylthioadenosine + Spermidine (R01920, EC 2.5.1.16). Catalysed by spermidine synthase: QR97_11680.
  Cadaverine => Aminopropylcadaverine. S-Adenosylmethioninamine + Cadaverine <=> 5'-Methylthioadenosine + Aminopropylcadaverine (R08359, EC 2.5.1.16). Catalysed by spermidine synthase: QR97_11680.

Compounds on the reference map, across all species:
NADPH; NADP+; Acetyl-CoA; L-Glutamate; Glycine; Glutathione; Ascorbate; L-Ornithine; L-Cysteine; Glutathione disulfide; Putrescine; L-Amino acid; Spermidine; gamma-L-Glutamyl-L-cysteine; Spermine; RX; Cys-Gly; Cadaverine; 5-Oxoproline; Trypanothione; R-S-Glutathione; Trypanothione disulfide; Bis-gamma-glutamylcystine; (5-L-Glutamyl)-L-amino acid; Dehydroascorbate; S-Substituted L-cysteine; S-Substituted N-acetyl-L-cysteine; R-S-Cysteinylglycine; Glutathionylspermidine; Glutathionylspermine; Bis(glutathionyl)spermine; Bis(glutathionyl)spermine disulfide; Aminopropylcadaverine; Glutathionylaminopropylcadaverine; Homotrypanothione; Homotrypanothione disulfide; Tryparedoxin; Tryparedoxin disulfide

Name of this pathway: Glutathione metabolism - Streptomyces sp. PBH53
KEGG pathway stpb00480
Class: Metabolism > Metabolism of other amino acids

Related pathways:
  Arginine biosynthesis; Alanine, aspartate and glutamate metabolism; Cysteine and methionine metabolism; Taurine and hypotaurine metabolism; Cyanoamino acid metabolism
